A KEGG organism pathway
Organism: Pseudomonas sp. Y39-6 (Prokaryotes > Bacteria > other Gammaproteobacteria > Pseudomonas)
The steps and any description are KEGG's general ones. This genome's genes are matched to them by orthology.

Reaction sequence 1 (genes listed for only part of it)
Step 1: UDP-N-acetyl-alpha-D-glucosamine => UDP-3-O-(3-hydroxytetradecanoyl)-N-acetylglucosamine. (3R)-3-Hydroxytetradecanoyl-[acyl-carrier protein] + UDP-N-acetyl-alpha-D-glucosamine <=> Acyl-carrier protein + UDP-3-O-(3-hydroxytetradecanoyl)-N-acetylglucosamine (R04567, EC 2.3.1.129). Catalysed by UDP-N-acetylglucosamine acyltransferase: lpxA (HXW90_07120).
Step 2: UDP-3-O-(3-hydroxytetradecanoyl)-N-acetylglucosamine => UDP-3-O-(3-hydroxytetradecanoyl)-D-glucosamine. UDP-3-O-(3-hydroxytetradecanoyl)-N-acetylglucosamine + H2O <=> UDP-3-O-(3-hydroxytetradecanoyl)-D-glucosamine + Acetate (R04587, EC 3.5.1.108). Catalysed by UDP-3-O-[3-hydroxymyristoyl] N-acetylglucosamine deacetylase: HXW90_05365.
Step 3: UDP-3-O-(3-hydroxytetradecanoyl)-D-glucosamine => UDP-2,3-bis(3-hydroxytetradecanoyl)glucosamine. UDP-3-O-(3-hydroxytetradecanoyl)-D-glucosamine + (3R)-3-Hydroxytetradecanoyl-[acyl-carrier protein] <=> UDP-2,3-bis(3-hydroxytetradecanoyl)glucosamine + Acyl-carrier protein (R04550, EC 2.3.1.191). Catalysed by UDP-3-O-[3-hydroxymyristoyl] glucosamine N-acyltransferase: lpxD (HXW90_07110).
Step 4: UDP-2,3-bis(3-hydroxytetradecanoyl)glucosamine => Lipid X. UDP-2,3-bis(3-hydroxytetradecanoyl)glucosamine + H2O <=> UMP + Lipid X (R04549, EC 3.6.1.54). Catalysed by UDP-2,3-diacylglucosamine hydrolase: lpxH (HXW90_19125).
Step 5: UDP-2,3-bis(3-hydroxytetradecanoyl)glucosamine + Lipid X => Lipid A disaccharide. UDP-2,3-bis(3-hydroxytetradecanoyl)glucosamine + Lipid X <=> UDP + Lipid A disaccharide (R04606, EC 2.4.1.182). Catalysed by lipid-A-disaccharide synthase: lpxB (HXW90_07125).
Step 6: Lipid A disaccharide => 2,3,2'3'-Tetrakis(3-hydroxytetradecanoyl)-D-glucosaminyl-1,6-beta-D-glucosamine 1,4'-bisphosphate. ATP + Lipid A disaccharide <=> ADP + 2,3,2'3'-Tetrakis(3-hydroxytetradecanoyl)-D-glucosaminyl-1,6-beta-D-glucosamine 1,4'-bisphosphate (R04657, EC 2.7.1.130). Catalysed by tetraacyldisaccharide 4'-kinase: HXW90_18635.
Step 7: 2,3,2'3'-Tetrakis(3-hydroxytetradecanoyl)-D-glucosaminyl-1,6-beta-D-glucosamine 1,4'-bisphosphate => 3-Deoxy-D-manno-octulosonyl-lipid IV(A). 2,3,2'3'-Tetrakis(3-hydroxytetradecanoyl)-D-glucosaminyl-1,6-beta-D-glucosamine 1,4'-bisphosphate + CMP-3-deoxy-D-manno-octulosonate <=> 3-Deoxy-D-manno-octulosonyl-lipid IV(A) + CMP (R04658, EC 2.4.99.12). Catalysed by 3-deoxy-D-manno-octulosonic-acid transferase: waaA (HXW90_02410).
Step 8: 3-Deoxy-D-manno-octulosonyl-lipid IV(A) => KDO2-lipid IVA. 3-Deoxy-D-manno-octulosonyl-lipid IV(A) + CMP-3-deoxy-D-manno-octulosonate <=> KDO2-lipid IVA + CMP (R05074, EC 2.4.99.13). Catalysed by 3-deoxy-D-manno-octulosonic-acid transferase: waaA.
Step 9: KDO2-lipid IVA => Lauroyl-KDO2-lipid IV(A). Dodecanoyl-[acyl-carrier protein] + KDO2-lipid IVA <=> Lauroyl-KDO2-lipid IV(A) + Acyl-carrier protein (R05146, EC 2.3.1.241). Catalysed by Kdo2-lipid IVA lauroyltransferase/acyltransferase: HXW90_00100.
Step 10: Lauroyl-KDO2-lipid IV(A) => KDO2-lipid A. Reaction R05075. No gene is listed for this step.

Further reactions
* Undecaprenyl phosphate alpha-L-Ara4N + 2,3,2'3'-Tetrakis(3-hydroxytetradecanoyl)-D-glucosaminyl-1,6-beta-D-glucosamine 1,4'-bisphosphate => Lipid IIA. Undecaprenyl phosphate alpha-L-Ara4N + 2,3,2'3'-Tetrakis(3-hydroxytetradecanoyl)-D-glucosaminyl-1,6-beta-D-glucosamine 1,4'-bisphosphate <=> Lipid IIA + di-trans,poly-cis-Undecaprenyl phosphate (R09773, EC 2.4.2.43). Catalysed by 4-amino-4-deoxy-L-arabinose transferase: arnT (HXW90_15625), arnT (HXW90_19910).
* Lipid IVB => Deacyl-lipid IVB. Lipid IVB + H2O <=> Deacyl-lipid IVB + (R)-3-Hydroxymyristic acid (R12198, EC 3.1.1.-). Catalysed by lipid A 3-O-deacylase: HXW90_03830.
* Undecaprenyl phosphate alpha-L-Ara4N + Lipid IVB => Lipid IIB. Undecaprenyl phosphate alpha-L-Ara4N + Lipid IVB <=> Lipid IIB + di-trans,poly-cis-Undecaprenyl phosphate (R12207, EC 2.4.2.43). Catalysed by 4-amino-4-deoxy-L-arabinose transferase: arnT.
* 2,3,2'3'-Tetrakis(3-hydroxytetradecanoyl)-D-glucosaminyl-1,6-beta-D-glucosamine 1,4'-bisphosphate => Deacyl-lipid IVA. 2,3,2'3'-Tetrakis(3-hydroxytetradecanoyl)-D-glucosaminyl-1,6-beta-D-glucosamine 1,4'-bisphosphate + H2O <=> Deacyl-lipid IVA + (R)-3-Hydroxymyristic acid (R12199, EC 3.1.1.-). Catalysed by lipid A 3-O-deacylase: HXW90_03830.
* Undecaprenyl phosphate alpha-L-Ara4N + KDO2-lipid A => alpha-Kdo-(2->4)-alpha-Kdo-(2->6)-[4-P-L-Ara4N]-lipid A. KDO2-lipid A + Undecaprenyl phosphate alpha-L-Ara4N <=> alpha-Kdo-(2->4)-alpha-Kdo-(2->6)-[4-P-L-Ara4N]-lipid A + di-trans,poly-cis-Undecaprenyl phosphate (R09781, EC 2.4.2.43). Catalysed by 4-amino-4-deoxy-L-arabinose transferase: arnT.
* KDO2-lipid A => (S)-2-Hydroxymyristate-modified lipid A. KDO2-lipid A + 2-Oxoglutarate + Oxygen <=> (S)-2-Hydroxymyristate-modified lipid A + Succinate + CO2 (R12210, EC 1.14.11.-). Catalysed by beta-hydroxylase: HXW90_08315.
* Octadecanoyl-[acyl-carrier protein] + H. pylori KDO2-lipid IVA <=> Stearoyl-KDO2-lipid IVA + Acyl-carrier protein (R12193, EC 2.3.1.-). Catalysed by Kdo2-lipid IVA lauroyltransferase/acyltransferase: HXW90_00100.
* 3-Deoxy-D-manno-octulosonyl-lipid IV(A) + CMP-3-deoxy-D-manno-octulosonate <=> Di[3-deoxy-D-manno-octulosonyl]-lipid IV(A) + CMP (R06285, EC 2.4.99.13). Catalysed by 3-deoxy-D-manno-octulosonic-acid transferase: waaA.

Other genes on the map
* HXW90_22305: lipid
* lpxO (HXW90_13965): (GenBank) lipid
* waaC (HXW90_02305): (GenBank) lipopolysaccharide heptosyltransferase I [K02841; EC 2.4.99.23]
* waaF (HXW90_02300): (GenBank) lipopolysaccharide heptosyltransferase II [K02843; EC 2.4.99.24]
* rfaP (HXW90_02315): (GenBank) lipopolysaccharide core heptose(I) kinase RfaP [K02848; EC 2.7.1.235]
* HXW90_13400: phosphoethanolamine transferase CptA [K19353; EC 2.7.8.-]
* HXW90_02310: glycosyltransferase family 4 protein [K02844; EC 2.4.1.-]
* HXW90_02370: O-antigen ligase family protein [K02847; EC 2.4.99.26]

The pathway described above: Lipopolysaccharide biosynthesis - Pseudomonas sp. Y39-6
KEGG pathway psyq00540
Class: Metabolism > Glycan biosynthesis and metabolism

Lipopolysaccharide (LPS) is the major component of the outer membrane of Gram-negative bacteria consisting of three domains: a hydrophobic anchor called lipid A, a non-repeating core oligosaccharide (OS) and a repetitive glycan polymer called O-antigen or O-polysaccharide (O-PS). The enzymes for the biosynthesis of lipid A are well conserved among Gram-negative bacterial species. The core OS connecting lipid A with O-antigen is divided into inner and outer parts. Five core types, K-12 and R1-R4, are identified in Escherichia coli, with the common inner part composed of Kdo (ketodeoxyoctulosonic acid) and Hep (heptose) residues and the outer part made of various sugar residues. O-antigen is the most variable part used for serotyping of pathogenic Escherichia coli, where about 170 types are known. All three domains are involved in toxicity, pathogenicity, antimicrobial resistance and other activities.
